Pathway: Biosynthesis of cofactors - Alterisphingorhabdus coralli
KEGG pathway acoa01240
Organism: Alterisphingorhabdus coralli (Prokaryotes > Bacteria > Alphaproteobacteria > Alterisphingorhabdus)
Genes are placed on KEGG's reference pathway by orthology. The organism may not use every step.
Only part of this genome's gene assignments is listed here.
Class: Pathway map

Lipoic acid biosynthesis, plants and bacteria, octanoyl-ACP => dihydrolipoyl-E2/H (module M00881, complete in this genome)
(1) Octanoyl-[acp] => [Lipoyl-carrier protein E2]-N6-octanoyl-L-lysine. Octanoyl-[acp] + Lipoyl-carrier protein E2 <=> [Lipoyl-carrier protein E2]-N6-octanoyl-L-lysine + Acyl-carrier protein (R12427, EC 2.3.1.181). Catalysed by lipoyl(octanoyl) transferase: lipB (RB602_15080).
(2) [Lipoyl-carrier protein E2]-N6-octanoyl-L-lysine => Enzyme N6-(dihydrolipoyl)lysine. [Lipoyl-carrier protein E2]-N6-octanoyl-L-lysine + [Fe-S] cluster scaffold protein carrying a [4Fe-4S]2+ cluster + 2 S-Adenosyl-L-methionine + 2 Reduced [2Fe-2S] ferredoxin + 8 H+ <=> Enzyme N6-(dihydrolipoyl)lysine + [Fe-S] cluster scaffold protein + 2 Hydrogen sulfide + 4 Fe2+ + 2 L-Methionine + 2 5'-Deoxyadenosine + 2 Oxidized [2Fe-2S] ferredoxin (R12423, EC 2.8.1.8). Catalysed by lipoyl synthase: lipA (RB602_09320).
(3) From the substrate of step 1: Octanoyl-[acp] => [Glycine cleavage system H]-N6-octanoyl-L-lysine. Octanoyl-[acp] + Glycine cleavage system H <=> [Glycine cleavage system H]-N6-octanoyl-L-lysine + Acyl-carrier protein (R12428, EC 2.3.1.181). Catalysed by lipoyl(octanoyl) transferase: lipB.
(4) [Glycine cleavage system H]-N6-octanoyl-L-lysine => Dihydrolipoylprotein. [Glycine cleavage system H]-N6-octanoyl-L-lysine + [Fe-S] cluster scaffold protein carrying a [4Fe-4S]2+ cluster + 2 S-Adenosyl-L-methionine + 2 Reduced [2Fe-2S] ferredoxin + 8 H+ <=> Dihydrolipoylprotein + [Fe-S] cluster scaffold protein + 2 Hydrogen sulfide + 4 Fe2+ + 2 L-Methionine + 2 5'-Deoxyadenosine + 2 Oxidized [2Fe-2S] ferredoxin (R12424, EC 2.8.1.8). Catalysed by lipoyl synthase: lipA.

Adenine ribonucleotide biosynthesis, IMP => ADP,ATP (module M00049, complete in this genome)
(1) IMP => N6-(1,2-Dicarboxyethyl)-AMP. Reaction R01135.
(2) N6-(1,2-Dicarboxyethyl)-AMP => AMP. N6-(1,2-Dicarboxyethyl)-AMP <=> Fumarate + AMP (R01083, EC 4.3.2.2). Catalysed by adenylosuccinate lyase: purB (RB602_08175).
(3) AMP => ADP. Reaction R00127 or R00333.
(4) ADP => ATP. ATP + NDP <=> ADP + Nucleoside triphosphate (R00331, EC 2.7.4.6). Catalysed by nucleoside-diphosphate kinase: ndk (RB602_10340).

Pimeloyl-ACP biosynthesis, BioC-BioH pathway, malonyl-ACP => pimeloyl-ACP (module M00572, partly present)
(1) Malonyl-[acyl-carrier protein] => Malonyl-[acp] methyl ester. Reaction R09543.
(2) Malonyl-[acp] methyl ester => 3-Ketoglutaryl-[acp] methyl ester. Malonyl-[acp] methyl ester + Malonyl-[acyl-carrier protein] <=> 3-Ketoglutaryl-[acp] methyl ester + CO2 + Acyl-carrier protein (R10115, EC 2.3.1.179). Catalysed by 3-oxoacyl-[acyl-carrier-protein] synthase II: fabF (RB602_07620).
(3) 3-Ketoglutaryl-[acp] methyl ester => 3-Hydroxyglutaryl-[acp] methyl ester. 3-Ketoglutaryl-[acp] methyl ester + NADPH + H+ <=> 3-Hydroxyglutaryl-[acp] methyl ester + NADP+ (R10116, EC 1.1.1.100). Catalysed by 3-oxoacyl-[acyl-carrier protein] reductase: RB602_07235.
(4) 3-Hydroxyglutaryl-[acp] methyl ester => Enoylglutaryl-[acp] methyl ester. 3-Hydroxyglutaryl-[acp] methyl ester <=> Enoylglutaryl-[acp] methyl ester + H2O (R10117, EC 4.2.1.59). Catalysed by 3-hydroxyacyl-[acyl-carrier-protein] dehydratase: fabZ (RB602_10765).
(5) Enoylglutaryl-[acp] methyl ester => Glutaryl-[acp] methyl ester. Enoylglutaryl-[acp] methyl ester + NADPH + H+ <=> Glutaryl-[acp] methyl ester + NADP+ (R10118, EC 1.3.1.10). Catalysed by enoyl-[acyl-carrier protein] reductase I: fabI (RB602_10545), fabI (RB602_14495).
(6) Glutaryl-[acp] methyl ester => 3-Ketopimeloyl-[acp] methyl ester. Glutaryl-[acp] methyl ester + Malonyl-[acyl-carrier protein] <=> 3-Ketopimeloyl-[acp] methyl ester + CO2 + Acyl-carrier protein (R10119, EC 2.3.1.179). Catalysed by 3-oxoacyl-[acyl-carrier-protein] synthase II: fabF.
(7) 3-Ketopimeloyl-[acp] methyl ester => 3-Hydroxypimeloyl-[acp] methyl ester. 3-Ketopimeloyl-[acp] methyl ester + NADPH + H+ <=> 3-Hydroxypimeloyl-[acp] methyl ester + NADP+ (R10120, EC 1.1.1.100). Catalysed by 3-oxoacyl-[acyl-carrier protein] reductase: RB602_07235.
(8) 3-Hydroxypimeloyl-[acp] methyl ester => Enoylpimeloyl-[acp] methyl ester. 3-Hydroxypimeloyl-[acp] methyl ester <=> Enoylpimeloyl-[acp] methyl ester + H2O (R10121, EC 4.2.1.59). Catalysed by 3-hydroxyacyl-[acyl-carrier-protein] dehydratase: fabZ.
(9) Enoylpimeloyl-[acp] methyl ester => Pimeloyl-[acyl-carrier protein] methyl ester. Enoylpimeloyl-[acp] methyl ester + NADPH + H+ <=> Pimeloyl-[acyl-carrier protein] methyl ester + NADP+ (R10122, EC 1.3.1.10). Catalysed by enoyl-[acyl-carrier protein] reductase I: fabI.
(10) Pimeloyl-[acyl-carrier protein] methyl ester => Pimeloyl-[acyl-carrier protein]. Reaction R09725.

Heme biosynthesis, plants and bacteria, glutamate => heme (module M00121, partly present)
(1) L-Glutamate => L-Glutamyl-tRNA(Glu). tRNA(Glu) + L-Glutamate + ATP <=> L-Glutamyl-tRNA(Glu) + Diphosphate + AMP (R05578, EC 6.1.1.17). Catalysed by glutamyl-tRNA synthetase: gltX (RB602_01450), gltX (RB602_08700).
(2) L-Glutamyl-tRNA(Glu) => (S)-4-Amino-5-oxopentanoate. Reaction R04109.
(3) (S)-4-Amino-5-oxopentanoate => 5-Aminolevulinate. Reaction R02272.
(4) 5-Aminolevulinate => Porphobilinogen. 2 5-Aminolevulinate <=> Porphobilinogen + 2 H2O (R00036, EC 4.2.1.24). Catalysed by porphobilinogen synthase: hemB (RB602_00605).
(5) Porphobilinogen => Hydroxymethylbilane. 4 Porphobilinogen + H2O <=> Hydroxymethylbilane + 4 Ammonia (R00084, EC 2.5.1.61). Catalysed by hydroxymethylbilane synthase: hemC (RB602_01015).
(6) Hydroxymethylbilane => Uroporphyrinogen III. Reaction R03165.
(7) Uroporphyrinogen III => Coproporphyrinogen III. Uroporphyrinogen III <=> Coproporphyrinogen III + 4 CO2 (R03197, EC 4.1.1.37). Catalysed by uroporphyrinogen decarboxylase: hemE (RB602_01700).
(8) Coproporphyrinogen III => Protoporphyrinogen IX. Coproporphyrinogen III + Oxygen <=> Protoporphyrinogen IX + 2 CO2 + 2 H2O (R03220, EC 1.3.3.3). Catalysed by coproporphyrinogen III oxidase: hemF (RB602_15055). Alternatively: Coproporphyrinogen III + 2 S-Adenosyl-L-methionine <=> Protoporphyrinogen IX + 2 CO2 + 2 L-Methionine + 2 5'-Deoxyadenosine (R06895, EC 1.3.98.3). Catalysed by oxygen-independent coproporphyrinogen III oxidase: hemN (RB602_01030).
(9) Protoporphyrinogen IX => Protoporphyrin. Reaction R03222 or R09489 or R12605.
(10) Protoporphyrin => Heme. Protoporphyrin + Fe2+ <=> Heme + 2 H+ (R00310, EC 4.98.1.1). Catalysed by protoporphyrin/coproporphyrin ferrochelatase: hemH (RB602_03570).

Molybdenum cofactor biosynthesis, GTP => molybdenum cofactor (module M00880, partly present)
(1) GTP => (8S)-3',8-Cyclo-7,8-dihydroguanosine 5'-triphosphate. GTP + S-Adenosyl-L-methionine + Reduced acceptor <=> (8S)-3',8-Cyclo-7,8-dihydroguanosine 5'-triphosphate + 5'-Deoxyadenosine + L-Methionine + Acceptor (R09394, EC 4.1.99.22). Catalysed by GTP 3',8-cyclase: moaA (RB602_14110).
(2) (8S)-3',8-Cyclo-7,8-dihydroguanosine 5'-triphosphate => Precursor Z. (8S)-3',8-Cyclo-7,8-dihydroguanosine 5'-triphosphate + H2O <=> Precursor Z + Diphosphate (R11372, EC 4.6.1.17). Catalysed by cyclic pyranopterin monophosphate synthase: moaC (RB602_14095).
(3) Precursor Z => Molybdopterin. Precursor Z + 2 Thiocarboxy-[sulfur-carrier protein] <=> Molybdopterin + 2 Sulfur-carrier protein (R09395, EC 2.8.1.12). Catalysed by molybdopterin synthase catalytic subunit: RB602_14100.
(4) Molybdopterin => Adenylated molybdopterin. ATP + Molybdopterin <=> Diphosphate + Adenylated molybdopterin (R09726, EC 2.7.7.75). Catalysed by molybdopterin adenylyltransferase: moaB (RB602_08805).
(5) Adenylated molybdopterin => Molybdoenzyme molybdenum cofactor. Reaction R09735.

Pyrimidine ribonucleotide biosynthesis, UMP => UDP/UTP,CDP/CTP (module M00052, partly present)
(1) UMP <=> UDP. ATP + UMP <=> ADP + UDP (R00158, EC 2.7.4.22). Catalysed by uridylate kinase: pyrH (RB602_10805).
(2) UDP <=> UTP. ATP + UDP <=> ADP + UTP (R00156, EC 2.7.4.6). Catalysed by nucleoside-diphosphate kinase: ndk.
(3) UTP => CTP. Reaction R00571 or R00573.
(4) CTP <=> CDP. ATP + CDP <=> ADP + CTP (R00570, EC 2.7.4.6). Catalysed by nucleoside-diphosphate kinase: ndk.

C1-unit interconversion, prokaryotes (module M00140, partly present)
(1) Tetrahydrofolate => 5,10-Methylenetetrahydrofolate. 5,10-Methylenetetrahydrofolate + Glycine + H2O <=> Tetrahydrofolate + L-Serine (R00945, EC 2.1.2.1). Catalysed by glycine hydroxymethyltransferase: glyA (RB602_04520).
(2) 5,10-Methylenetetrahydrofolate <=> 5,10-Methenyltetrahydrofolate. 5,10-Methylenetetrahydrofolate + NADP+ <=> 5,10-Methenyltetrahydrofolate + NADPH (R01220, EC 1.5.1.5). Catalysed by methylenetetrahydrofolate dehydrogenase (NADP+) / methenyltetrahydrofolate cyclohydrolase: folD (RB602_02750).
(3) 5,10-Methenyltetrahydrofolate <=> 10-Formyltetrahydrofolate. 5,10-Methenyltetrahydrofolate + H2O <=> 10-Formyltetrahydrofolate + H+ (R01655, EC 3.5.4.9). Catalysed by methylenetetrahydrofolate dehydrogenase (NADP+) / methenyltetrahydrofolate cyclohydrolase: folD.
(4) 10-Formyltetrahydrofolate => Tetrahydrofolate. Reaction R00943.

NAD biosynthesis, aspartate => quinolinate => NAD (module M00115, partly present)
(1) L-Aspartate => Iminoaspartate. L-Aspartate + Oxygen <=> Iminoaspartate + Hydrogen peroxide (R00481, EC 1.4.3.16). Catalysed by L-aspartate oxidase: nadB (RB602_15095).
(2) Iminoaspartate => Quinolinate. Quinolinate + 2 H2O + Orthophosphate <=> Iminoaspartate + Glycerone phosphate (R04292, EC 2.5.1.72). Catalysed by quinolinate synthase: nadA (RB602_14965).
(3) Quinolinate => Nicotinate D-ribonucleotide. Nicotinate D-ribonucleotide + Diphosphate + CO2 <=> Quinolinate + 5-Phospho-alpha-D-ribose 1-diphosphate (R03348, EC 2.4.2.19). Catalysed by nicotinate-nucleotide pyrophosphorylase (carboxylating): nadC (RB602_14945).
(4) Nicotinate D-ribonucleotide => Deamino-NAD+. Reaction R03005.
(5) Deamino-NAD+ => NAD+. Reaction R00189 or R00257.

Thiamine biosynthesis, archaea, AIR (+ NAD+) => TMP/TPP (module M00896, partly present)
(1) Glycine + NAD+ => ADP-5-ethyl-4-methylthiazole-2-carboxylate. Reaction R12026.
(2) ADP-5-ethyl-4-methylthiazole-2-carboxylate => 2-(2-Carboxy-4-methylthiazol-5-yl)ethyl phosphate. Reaction R10711.
(3) New starting compound: Aminoimidazole ribotide => 4-Amino-2-methyl-5-(phosphooxymethyl)pyrimidine. Aminoimidazole ribotide + S-Adenosyl-L-methionine <=> 4-Amino-2-methyl-5-(phosphooxymethyl)pyrimidine + 5'-Deoxyadenosine + L-Methionine + Formate + CO (R03472, EC 4.1.99.17). Catalysed by phosphomethylpyrimidine synthase: thiC (RB602_13800).
(4) 4-Amino-2-methyl-5-(phosphooxymethyl)pyrimidine => 4-Amino-5-hydroxymethyl-2-methylpyrimidine diphosphate. ATP + 4-Amino-2-methyl-5-(phosphooxymethyl)pyrimidine <=> ADP + 4-Amino-5-hydroxymethyl-2-methylpyrimidine diphosphate (R04509, EC 2.7.4.7). Catalysed by hydroxymethylpyrimidine/phosphomethylpyrimidine kinase: thiD (RB602_07375).
(5) 4-Amino-5-hydroxymethyl-2-methylpyrimidine diphosphate + 2-(2-Carboxy-4-methylthiazol-5-yl)ethyl phosphate => Thiamin monophosphate. Reaction R10712.
(6) Thiamin monophosphate => Thiamin diphosphate. ATP + Thiamin monophosphate <=> ADP + Thiamin diphosphate (R00617, EC 2.7.4.16). Catalysed by thiamine-monophosphate kinase: thiL (RB602_03990).

Further reactions
- Hydrogenobyrinate a,c diamide => Cob(II)yrinate a,c diamide. Hydrogenobyrinate a,c diamide + Cobalt ion + ATP + H2O <=> Cob(II)yrinate a,c diamide + Orthophosphate + ADP + H+ (R05227, EC 6.6.1.2). Catalysed by cobaltochelatase CobS: cobS (RB602_03920); cobaltochelatase CobT: cobT (RB602_03900).
- GTP => 2,5-Diamino-6-(5-phospho-D-ribosylamino)pyrimidin-4(3H)-one. GTP + 4 H2O <=> Formate + 2,5-Diamino-6-(5-phospho-D-ribosylamino)pyrimidin-4(3H)-one + 2 Orthophosphate (R00425, EC 3.5.4.25). Catalysed by GTP cyclohydrolase II: ribA (RB602_00255); 3,4-dihydroxy 2-butanone 4-phosphate synthase / GTP cyclohydrolase II: ribB (RB602_01425).
- 2,5-Diamino-6-(5-phospho-D-ribosylamino)pyrimidin-4(3H)-one => 5-Amino-6-(5'-phosphoribosylamino)uracil. 2,5-Diamino-6-(5-phospho-D-ribosylamino)pyrimidin-4(3H)-one + H2O <=> 5-Amino-6-(5'-phosphoribosylamino)uracil + Ammonia (R03459, EC 3.5.4.26). Catalysed by diaminohydroxyphosphoribosylaminopyrimidine deaminase / 5-amino-6-(5-phosphoribosylamino)uracil reductase: ribD (RB602_01435).
- 5-Amino-6-(5'-phosphoribosylamino)uracil => 5-Amino-6-(5'-phospho-D-ribitylamino)uracil. 5-Amino-6-(5'-phospho-D-ribitylamino)uracil + NADP+ <=> 5-Amino-6-(5'-phosphoribosylamino)uracil + NADPH + H+ (R03458, EC 1.1.1.193). Catalysed by diaminohydroxyphosphoribosylaminopyrimidine deaminase / 5-amino-6-(5-phosphoribosylamino)uracil reductase: ribD.
- D-Ribulose 5-phosphate => L-3,4-Dihydroxybutan-2-one 4-phosphate. D-Ribulose 5-phosphate <=> L-3,4-Dihydroxybutan-2-one 4-phosphate + Formate (R07281, EC 4.1.99.12). Catalysed by 3,4-dihydroxy 2-butanone 4-phosphate synthase / GTP cyclohydrolase II: ribB.
- 5-Amino-6-(1-D-ribitylamino)uracil + L-3,4-Dihydroxybutan-2-one 4-phosphate => 6,7-Dimethyl-8-(D-ribityl)lumazine. 5-Amino-6-(1-D-ribitylamino)uracil + L-3,4-Dihydroxybutan-2-one 4-phosphate <=> 6,7-Dimethyl-8-(D-ribityl)lumazine + 2 H2O + Orthophosphate (R04457, EC 2.5.1.78). Catalysed by 6,7-dimethyl-8-ribityllumazine synthase: ribH (RB602_01420).
- 4-Hydroxybenzoate + all-trans-Polyprenyl diphosphate => 4-Hydroxy-3-polyprenylbenzoate. all-trans-Polyprenyl diphosphate + 4-Hydroxybenzoate <=> 4-Hydroxy-3-polyprenylbenzoate + Diphosphate (R05000, EC 2.5.1.39). Catalysed by 4-hydroxybenzoate polyprenyltransferase: ubiA (RB602_14320).
- 2-Polyprenyl-6-hydroxyphenol => 2-Polyprenyl-6-methoxyphenol. 2-Polyprenyl-6-hydroxyphenol + S-Adenosyl-L-methionine <=> 2-Polyprenyl-6-methoxyphenol + S-Adenosyl-L-homocysteine (R08769, EC 2.1.1.222). Catalysed by 2-polyprenyl-6-hydroxyphenyl methylase / 3-demethylubiquinone-9 3-methyltransferase: ubiG (RB602_13970).
- 3-Demethylubiquinol => Ubiquinol. S-Adenosyl-L-methionine + 3-Demethylubiquinol <=> S-Adenosyl-L-homocysteine + Ubiquinol (R12657, EC 2.1.1.64). Catalysed by 2-polyprenyl-6-hydroxyphenyl methylase / 3-demethylubiquinone-9 3-methyltransferase: ubiG.
- Coproporphyrin III => Fe-coproporphyrin III. Fe-coproporphyrin III + 2 H+ <=> Coproporphyrin III + Fe2+ (R11329, EC 4.99.1.9). Catalysed by protoporphyrin/coproporphyrin ferrochelatase: hemH.
- Glycine => 5-Aminolevulinate. Succinyl-CoA + Glycine <=> 5-Aminolevulinate + CoA + CO2 (R00830, EC 2.3.1.37). Catalysed by 5-aminolevulinate synthase: hemA (RB602_11905).
- 6-(Hydroxymethyl)-7,8-dihydropterin => Dihydropteroate. 6-(Hydroxymethyl)-7,8-dihydropterin + 4-Aminobenzoate <=> Dihydropteroate + H2O (R03066, EC 2.5.1.15). Catalysed by dihydropteroate synthase: folP (RB602_10115).
- 6-Hydroxymethyl-7,8-dihydropterin diphosphate => Dihydropteroate. 6-Hydroxymethyl-7,8-dihydropterin diphosphate + 4-Aminobenzoate <=> Diphosphate + Dihydropteroate (R03067, EC 2.5.1.15). Catalysed by dihydropteroate synthase: folP.
- D-Glucose 1-phosphate => UDP-glucose. UTP + D-Glucose 1-phosphate <=> Diphosphate + UDP-glucose (R00289, EC 2.7.7.9). Catalysed by UTP--glucose-1-phosphate uridylyltransferase: galU (RB602_13720).
- O-Phospho-4-hydroxy-L-threonine => 2-Amino-3-oxo-4-phosphonooxybutyrate. O-Phospho-4-hydroxy-L-threonine + NAD+ <=> 2-Amino-3-oxo-4-phosphonooxybutyrate + NADH + H+ (R05681, EC 1.1.1.262). Catalysed by 4-hydroxythreonine-4-phosphate dehydrogenase: pdxA (RB602_10370).
- 2-Amino-3-oxo-4-phosphonooxybutyrate => 3-Amino-2-oxopropyl phosphate. 2-Amino-3-oxo-4-phosphonooxybutyrate <=> 3-Amino-2-oxopropyl phosphate + CO2 (R07406, EC 1.1.1.262). Catalysed by 4-hydroxythreonine-4-phosphate dehydrogenase: pdxA.
- 3-Methyl-2-oxobutanoic acid => 2-Dehydropantoate. 5,10-Methylenetetrahydrofolate + 3-Methyl-2-oxobutanoic acid + H2O <=> Tetrahydrofolate + 2-Dehydropantoate (R01226, EC 2.1.2.11). Catalysed by 3-methyl-2-oxobutanoate hydroxymethyltransferase: panB (RB602_11150).
- Pantetheine 4'-phosphate => Dephospho-CoA. ATP + Pantetheine 4'-phosphate <=> Diphosphate + Dephospho-CoA (R03035, EC 2.7.7.3). Catalysed by pantetheine-phosphate adenylyltransferase: coaD (RB602_04445).
- L-Glutamine => Carbamoyl phosphate. 2 ATP + L-Glutamine + HCO3- + H2O <=> 2 ADP + Orthophosphate + L-Glutamate + Carbamoyl phosphate (R00575, EC 6.3.5.5). Catalysed by carbamoyl-phosphate synthase large subunit: carB (RB602_09505); carbamoyl-phosphate synthase small subunit: carA (RB602_09525).
- Orotate + 5-Phospho-alpha-D-ribose 1-diphosphate => Orotidine 5'-phosphate. Orotidine 5'-phosphate + Diphosphate <=> Orotate + 5-Phospho-alpha-D-ribose 1-diphosphate (R01870, EC 2.4.2.10). Catalysed by orotate phosphoribosyltransferase: pyrE (RB602_04600).
- Orotidine 5'-phosphate => UMP. Orotidine 5'-phosphate <=> UMP + CO2 (R00965, EC 4.1.1.23). Catalysed by orotidine-5'-phosphate decarboxylase: pyrF (RB602_08165).
- Dethiobiotin => Biotin. Dethiobiotin + Sulfur donor + 2 S-Adenosyl-L-methionine + 2 e- + 2 H+ <=> Biotin + 2 L-Methionine + 2 5'-Deoxyadenosine (R01078, EC 2.8.1.6). Catalysed by biotin synthase: bioB (RB602_09035).
- (R)-Pantoate + beta-Alanine => Pantothenate. ATP + (R)-Pantoate + beta-Alanine <=> AMP + Diphosphate + Pantothenate (R02473, EC 6.3.2.1). Catalysed by pantoate--beta-alanine ligase: panC (RB602_00445).
- Dephospho-CoA => CoA. ATP + Dephospho-CoA <=> ADP + CoA (R00130, EC 2.7.1.24). Catalysed by dephospho-CoA kinase: coaE (RB602_01720).
- gamma-L-Glutamyl-L-cysteine => Glutathione. ATP + gamma-L-Glutamyl-L-cysteine + Glycine <=> ADP + Orthophosphate + Glutathione (R00497, EC 6.3.2.3). Catalysed by glutathione synthase: gshB (RB602_09875).
- 7,8-Dihydroneopterin 3'-triphosphate => 7,8-Dihydroneopterin. 7,8-Dihydroneopterin 3'-triphosphate + 3 H2O <=> 7,8-Dihydroneopterin + 3 Orthophosphate (R04620, EC 3.1.3.1). Catalysed by alkaline phosphatase D: RB602_14020.
- Chorismate => 4-Amino-4-deoxychorismate. Chorismate + L-Glutamine <=> 4-Amino-4-deoxychorismate + L-Glutamate (R01716, EC 2.6.1.85). Catalysed by para-aminobenzoate synthetase / 4-amino-4-deoxychorismate lyase: pabB (RB602_02545).
- 4-Amino-4-deoxychorismate => 4-Aminobenzoate. 4-Amino-4-deoxychorismate <=> 4-Aminobenzoate + Pyruvate (R05553, EC 4.1.3.38). Catalysed by para-aminobenzoate synthetase / 4-amino-4-deoxychorismate lyase: pabB.
- GTP => 7,8-Dihydroneopterin 3'-triphosphate. GTP + H2O <=> 7,8-Dihydroneopterin 3'-triphosphate + Formate (R00424, EC 3.5.4.16). Catalysed by GTP cyclohydrolase IA: folE (RB602_09695).
- 4-Amino-5-hydroxymethyl-2-methylpyrimidine => 4-Amino-2-methyl-5-(phosphooxymethyl)pyrimidine. ATP + 4-Amino-5-hydroxymethyl-2-methylpyrimidine <=> ADP + 4-Amino-2-methyl-5-(phosphooxymethyl)pyrimidine (R03471, EC 2.7.1.49). Catalysed by hydroxymethylpyrimidine/phosphomethylpyrimidine kinase: thiD.
- Enzyme N6-(dihydrolipoyl)lysine <=> Enzyme N6-(lipoyl)lysine. Enzyme N6-(dihydrolipoyl)lysine + NAD+ <=> Enzyme N6-(lipoyl)lysine + NADH + H+ (R07618, EC 1.8.1.4). Catalysed by dihydrolipoyl dehydrogenase: lpdA (RB602_05940), lpdA (RB602_09090).
- L-Methionine => S-Adenosyl-L-methionine. Orthophosphate + Diphosphate + S-Adenosyl-L-methionine <=> ATP + L-Methionine + H2O (R00177, EC 2.5.1.6). Catalysed by S-adenosylmethionine synthetase: metK (RB602_02815).

Other genes on the map
- folK (RB602_12460): 2-amino-4-hydroxy-6-hydroxymethyldihydropteridine diphosphokinase [K00950; EC 2.7.6.3]

Modules complete in this genome
- Adenine ribonucleotide biosynthesis, IMP => ADP,ATP (M00049)
- Coenzyme A biosynthesis, pantothenate => CoA (M00120)
- Lipoic acid biosynthesis, plants and bacteria, octanoyl-ACP => dihydrolipoyl-E2/H (M00881)
